Nitrogen metabolism in Escherichia coli p0305293 7
Subsystem of AGORA2 Escherichia coli p0305293 7, a genome-scale metabolic model of Escherichia coli p0305293 7, version 2.01. It holds 6 reactions and 3 genes.

- Cyanate + H2O => Carbamate in the cytosol. carbamate hydro-lyase (EC 4.2.1.104), encoded by ECP03052937_RS03360.
- Carbamate + 2 H+ <=> CO2 + Ammonium in the cytosol. carbamate hydro-lyase (EC 4.2.1.104), encoded by ECP03052937_RS03360.
- Cyanate + H+ + Bicarbonate <=> Carbamate + CO2 in the cytosol. Cyanate C-N-lyase, encoded by ECP03052937_RS03360.
- NADH + 2 Nitric oxide + 2 O2 => H+ + NAD+ + 2 Nitrate in the cytosol. nitric oxide dioxygenase (EC 1.14.12.17), encoded by 1116095.3.3056_88.peg.
- NADPH + 2 Nitric oxide + 2 O2 => H+ + NADP+ + 2 Nitrate in the cytosol. nitric oxide dioxygenase (EC 1.14.12.17), encoded by 1116095.3.3056_88.peg.
- H2O + 2 H+ + (-)-Ureidoglycolate => CO2 + glyoxylate + 2 Ammonium in the cytosol. Ureidoglycolate hydrolase (EC 3.5.3.19), encoded by ECP03052937_RS04175.